One subsystem of KBase model GCF_001050475.1, a genome-scale metabolic model of Companilactobacillus ginsenosidimutans: 10 reactions and 13 genes.
The model file names no subsystems; reactions are grouped by the subsystem or pathway that their identifiers have in BiGG, VMH, KEGG or MetaCyc, so a group may be only a fragment of its pathway.

- 2-Oxoglutarate + L-histidinol-phosphate <-> L-Glutamate + imidazole acetol-phosphate in the cytosol. 5-Amino-2-oxopentanoate:2-oxoglutarate aminotransferase (EC 2.6.1.9), encoded by ABM34_RS11835.
- ATP + PRPP -> PPi + H+ + Phosphoribosyl-ATP in the cytosol. 1-(5-phospho-D-ribosyl)-ATP:diphosphate phospho-alpha-D-ribosyl-transferase (EC 2.4.2.17), encoded by ABM34_RS11795 or ABM34_RS11790.
- H2O + Phosphoribosyl-ATP -> PPi + 2 H+ + Phosphoribosyl-AMP in the cytosol. Phosphoribosyl-ATP pyrophosphohydrolase (EC 3.6.1.31), encoded by ABM34_RS11825 and ABM34_RS11830.
- H2O + Phosphoribosyl-AMP <-> phosphoribosylformiminoaicar-phosphate in the cytosol. 1-(5-phospho-D-ribosyl)-AMP 1,6-hydrolase (EC 3.5.4.19), encoded by ABM34_RS11825 and ABM34_RS11830.
- H+ + phosphoribosylformiminoaicar-phosphate <-> phosphoribulosylformimino-AICAR-phosphate in the cytosol. N-(5'-Phospho-D-ribosylformimino)-5-amino-1- (5''-phospho-D-ribosyl)-4-imidazolecarboxamide ketol-isomerase (EC 5.3.1.16), encoded by ABM34_RS11815.
- L-Glutamine + phosphoribulosylformimino-AICAR-phosphate -> L-Glutamate + 2 H+ + D-erythro-imidazol-glycerol-phosphate + AICAR in the cytosol. Imidazole-glycerol-3-phosphate synthase (EC 2.4.2.-, 4.1.3.-, 4.3.2.10), encoded by ABM34_RS11810 and ABM34_RS11820.
- D-erythro-imidazol-glycerol-phosphate -> H2O + imidazole acetol-phosphate in the cytosol. D-erythro-1-(Imidazol-4-yl)glycerol 3-phosphate hydro-lyase (EC 4.2.1.19), encoded by ABM34_RS11805.
- H2O + L-histidinol-phosphate -> Phosphate + L-Histidinol in the cytosol. L-Histidinol-phosphate phosphohydrolase (EC 3.1.3.15), encoded by ABM34_RS09375 and ABM34_RS09380 and ABM34_RS11785.
- NAD + L-Histidinol <-> NADH + H+ + L-Histidinal in the cytosol. L-Histidinol:NAD+ oxidoreductase (EC 1.1.1.23), encoded by ABM34_RS11800.
- H2O + NAD + L-Histidinal -> NADH + 2 H+ + L-Histidine in the cytosol. L-Histidinal:NAD+ oxidoreductase (EC 1.1.1.23), encoded by ABM34_RS11800.

Subsystem: Histidine metabolism